KBase model GCF_000226565.1: Naphthalene degradation
Organism: Brumicola nitratireducens FR1064
3 reactions and 1 gene.
The model file names no subsystems; reactions are grouped by the subsystem or pathway that their identifiers have in BiGG, VMH, KEGG or MetaCyc, so a group may be only a fragment of its pathway.

reaction | equation | compartment | EC | gene rule | PMID
salicylate,NADH:oxygen oxidoreductase (1-hydroxylating,decarboxylating) | NADH + O2 + 2 H+ + 3-Methylsalicylate => H2O + NAD + CO2 + 3-Methylcatechol | cytosol | 1.14.13.1 | GNIT_RS14260 | -
salicylate,NADH:oxygen oxidoreductase (1-hydroxylating,decarboxylating) | NADH + O2 + 2 H+ + m-Cresotic acid => H2O + NAD + CO2 + 4-Methylcatechol | cytosol | 1.14.13.1 | GNIT_RS14260 | -
salicylate,NADH:oxygen oxidoreductase (1-hydroxylating,decarboxylating) | NADH + O2 + 2 H+ + 4-Hydroxymethylsalicylate => H2O + NAD + CO2 + 4-Hydroxymethylcatechol | cytosol | 1.14.13.1 | GNIT_RS14260 | -